Cardiolipin Biosynthesis CL(i-12:0/i-22:0/18:2(9Z,11Z)/i-16:0) (SMP0054304, PW055212)

Organism: Homo sapiens
Category: Disease

Summary
Cardiolipin (CL) is an important component of the inner mitochondrial membrane where it constitutes about 20% of the total lipid composition. It is essential for the optimal function of numerous enzymes that are involved in mitochondrial energy metabolism. (Wikipedia) Cardiolipin biosynthesis occurs mainly in the mitochondria, but there also exists an alternative synthesis route for CDP-diacylglycerol that takes place in the endoplasmic reticulum. This second route may supplement this pathway. All membrane-localized enzymes are coloured dark green in the image. First, dihydroxyacetone phosphate (or glycerone phosphate) from glycolysis is used by the cytosolic enzyme glycerol-3-phosphate dehydrogenase [NAD(+)] to synthesize sn-glycerol 3-phosphate. Second, the mitochondrial outer membrane enzyme glycerol-3-phosphate acyltransferase esterifies an acyl-group to the sn-1 position of sn-glycerol 3-phosphate to form 1-acyl-sn-glycerol 3-phosphate (lysophosphatidic acid or LPA). Third, the enzyme 1-acyl-sn-glycerol-3-phosphate acyltransferase converts LPA into phosphatidic acid (PA or 1,2-diacyl-sn-glycerol 3-phosphate) by esterifying an acyl-group to the sn-2 position of the glycerol backbone. PA is then transferred to the inner mitochondrial membrane to continue cardiolipin synthesis. Fourth, magnesium-dependent phosphatidate cytidylyltransferase catalyzes the conversion of PA into CDP-diacylglycerol. Fifth, CDP-diacylglycerol--glycerol-3-phosphate 3-phosphatidyltransferase synthesizes phosphatidylglycerophosphate (PGP). Sixth, phosphatidylglycerophosphatase and protein-tyrosine phosphatase dephosphorylates PGP to form phosphatidylglycerol (PG). Last, cardiolipin synthase catalyzes the synthesis of cardiolipin by transferring a phosphatidyl group from a second CDP-diacylglycerol to PG. It requires a divalent metal cation cofactor. Newly synthesized cardiolipins undergo remodeling, a process carried out by the enzyme tafazzin. A mutated tafazzin gene disrupts this post-synthetic remodeling and causes Barth syndrome (BTHS), an X-linked human disease (PMID: 16973164). BTHS patients seem to lack acyl specificity and consequently, many potential cardiolipin species can exist (PMID: 16226238).

Reactions
1. NADH + Dihydroxyacetone phosphate + Hydrogen Ion => NAD + Glycerol 3-phosphate; enzyme: Glycerol-3-phosphate dehydrogenase [NAD(+)], cytoplasmic (GPD1)
2. Isododecanoyl-CoA + Glycerol 3-phosphate => Coenzyme A + LPA(i-12:0/0:0); enzyme: Glycerol-3-phosphate acyltransferase 1, mitochondrial (GPAM)
3. LPA(i-12:0/0:0) + Isodocosanoyl-CoA => Coenzyme A + PA(i-12:0/i-22:0); enzyme: 1-acyl-sn-glycerol-3-phosphate acyltransferase epsilon (AGPAT5)
4. PA(i-12:0/i-22:0) + Cytidine triphosphate => CDP-DG(i-12:0/i-22:0) + Pyrophosphate; enzyme: Phosphatidate cytidylyltransferase 2 (CDS2); EC 2.7.7.41
5. CDP-DG(i-12:0/i-22:0) + Glycerol 3-phosphate => Cytidine monophosphate + PGP(i-12:0/i-22:0); enzyme: CDP-diacylglycerol--glycerol-3-phosphate 3-phosphatidyltransferase, mitochondrial (PGS1); EC 2.7.8.5
6. Water + PGP(i-12:0/i-22:0) => PG(i-12:0/i-22:0) + Phosphate; enzyme: Phosphatidylglycerophosphatase and protein-tyrosine phosphatase 1 (PTPMT1)
7. PG(i-12:0/i-22:0) + CDP-DG(18:2(9Z,11Z)/i-16:0) => Cytidine monophosphate + CL(i-12:0/i-22:0/18:2(9Z,11Z)/i-16:0); enzyme: Cardiolipin synthase (CRLS1)

Linked pathways
Glycolysis via Dihydroxyacetone phosphate

Proteins
Phosphatidate cytidylyltransferase 2 (CDS2, O95674); Cardiolipin synthase (CRLS1, Q9UJA2); CDP-diacylglycerol--glycerol-3-phosphate 3-phosphatidyltransferase, mitochondrial (PGS1, Q32NB8); Glycerol-3-phosphate acyltransferase 1, mitochondrial (GPAM, Q9HCL2); Glycerol-3-phosphate dehydrogenase [NAD(+)], cytoplasmic (GPD1, P21695); Phosphatidylglycerophosphatase and protein-tyrosine phosphatase 1 (PTPMT1, Q8WUK0); 1-acyl-sn-glycerol-3-phosphate acyltransferase epsilon (AGPAT5, Q9NUQ2)

Metabolites
CDP-DG(18:2(9Z,11Z)/i-16:0); CDP-DG(i-12:0/i-22:0); CL(i-12:0/i-22:0/18:2(9Z,11Z)/i-16:0); Coenzyme A; Cytidine monophosphate; Cytidine triphosphate; Dihydroxyacetone phosphate; Glycerol 3-phosphate; Hydrogen Ion; Isodocosanoyl-CoA; Isododecanoyl-CoA; LPA(i-12:0/0:0); NAD; NADH; PA(i-12:0/i-22:0); PG(i-12:0/i-22:0); PGP(i-12:0/i-22:0); Phosphate; Pyrophosphate; Water

References
PMID 16678169, PMID 21173190, PMID 22409430, PMID 18238778, PMID 16460752, PMID 24549054, PMID 7772607, PMID 14702039, PMID 17974005